Pathway: DNA replication - Hydrogenophaga sp. SL48
KEGG pathway hyx03030
Organism: Hydrogenophaga sp. SL48 (Prokaryotes > Bacteria > Betaproteobacteria > Hydrogenophaga)
Genes are placed on KEGG's reference pathway by orthology. The organism may not use every step.
Only part of this genome's gene assignments is listed here.
Class: Genetic Information Processing > Replication and repair

[Genes]
  rnhB (IM738_09680): ribonuclease HII [K03470; EC 3.1.26.4]
